Phenylpropanoid biosynthesis in Escherichia coli O104 H4 str GOS2
Subsystem of AGORA2 Escherichia coli O104 H4 str GOS2, a genome-scale metabolic model of Escherichia coli O104 H4 str GOS2, version 2.01. It holds 4 reactions and 2 genes.

- Coniferaldehyde + Water + Nicotinamide adenine dinucleotide phosphate ⇌ Ferulate + 2 proton + Nicotinamide adenine dinucleotide phosphate - reduced in the cytosol. Coniferyl aldehyde:NADP oxidoreductase, encoded by WP_000173200.1 or IQC_RS0119715.
- Coniferaldehyde + Water + Nicotinamide adenine dinucleotide ⇌ Ferulate + 2 proton + Nicotinamide adenine dinucleotide - reduced in the cytosol. Coniferyl aldehyde:NAD oxidoreductase, encoded by IQC_RS0119715 or WP_000173200.1.
- Water + Nicotinamide adenine dinucleotide phosphate + Sinapaldehyde ⇌ 2 proton + Nicotinamide adenine dinucleotide phosphate - reduced + Sinapate in the cytosol. sinapoyl aldehyde:NADP oxidoreductase, encoded by WP_000173200.1 or IQC_RS0119715.
- Water + Nicotinamide adenine dinucleotide + Sinapaldehyde ⇌ 2 proton + Nicotinamide adenine dinucleotide - reduced + Sinapate in the cytosol. sinapoyl aldehyde:NAD oxidoreductase, encoded by WP_000173200.1 or IQC_RS0119715.